One subsystem of AGORA 1.03 Methanobrevibacter ruminantium M1, a genome-scale metabolic model of Methanobrevibacter ruminantium M1: 8 reactions and 1 gene.

1. 1-deoxy-D-xylulose 5-phosphate synthase, EC 2.2.1.7
   Glyceraldehyde 3-phosphate + proton + pyruvate => carbon dioxide + 1-deoxy-D-xylulose 5-phosphate  (cytosol)

2. 1-deoxy-D-xylulose reductoisomerase, EC 1.1.1.267
   1-deoxy-D-xylulose 5-phosphate + proton + Nicotinamide adenine dinucleotide phosphate - reduced => 2-C-methyl-D-erythritol 4-phosphate + Nicotinamide adenine dinucleotide phosphate  (cytosol)

3. 2-C-methyl-D-erythritol 4-phosphate cytidylyltransferase, EC 2.7.7.60
   2-C-methyl-D-erythritol 4-phosphate + CTP + proton => 4-(cytidine 5-diphospho)-2-C-methyl-D-erythritol + Diphosphate  (cytosol)
   Genes: g.224117.CDS.1687

4. 4-(cytidine 5-diphospho)-2-C-methyl-D-erythritol kinase, EC 2.7.1.148
   4-(cytidine 5-diphospho)-2-C-methyl-D-erythritol + ATP => 2-phospho-4-(cytidine 5-diphospho)-2-C-methyl-D-erythritol + ADP + proton  (cytosol)

5. 2-C-methyl-D-erythritol 2,4-cyclodiphosphate synthase, EC 4.6.1.12
   2-phospho-4-(cytidine 5-diphospho)-2-C-methyl-D-erythritol => 2-C-methyl-D-erythritol 2,4-cyclodiphosphate + CMP  (cytosol)

6. 2C-methyl-D-erythritol 2,4 cyclodiphosphate dehydratase
   2-C-methyl-D-erythritol 2,4-cyclodiphosphate + Nicotinamide adenine dinucleotide - reduced => 1-hydroxy-2-methyl-2-(E)-butenyl 4-diphosphate + Water + Nicotinamide adenine dinucleotide  (cytosol)

7. 1-hydroxy-2-methyl-2-(E)-butenyl 4-diphosphate reductase (dmpp), EC 1.17.1.2
   1-hydroxy-2-methyl-2-(E)-butenyl 4-diphosphate + proton + Nicotinamide adenine dinucleotide - reduced => Dimethylallyl diphosphate + Water + Nicotinamide adenine dinucleotide  (cytosol)

8. prenyl transferase
   Farnesyl diphosphate + 4 Isopentenyl diphosphate => all-trans-Heptaprenyl diphosphate + 4 Diphosphate  (cytosol)

Subsystem: Terpenoid backbone biosynthesis